One subsystem of Path2Models BMID000000141498, a genome-scale metabolic model of Stenotrophomonas maltophilia JV3: 10 reactions and 5 genes.
The model assigns no subsystems; reactions are grouped by the KEGG pathway of their KEGG reaction, so a group may be only a fragment of its pathway. Arrows are two-way because the pipeline did not curate directions.

1. trans-1,3-Dichloropropene chlorohydrolase, EC 3.8.1.5
   H2O + (E)-1,3-dichloropropene <-> H(+) + Cl(-) + 3-chloroprop-2-en-1-ol  (intracellular)
   Genes: BurJV3_0160

2. trans-3-Chloro-2-propene-1-ol:NAD+ oxidoreductase, EC 1.1.1.1
   H(+) + NADH(2-) + trans-3-Chloroallyl aldehyde <-> 3-chloroprop-2-en-1-ol + NAD(+)  (intracellular)
   Genes: BurJV3_0027 or BurJV3_3425

3. cis-3-chloro-2-propene-1-ol:NAD+ oxidoreductase, EC 1.1.1.1
   H(+) + NADH(2-) + cis-3-Chloroallyl aldehyde <-> cis-3-chloroprop-2-en-1-ol + NAD(+)  (intracellular)
   Genes: BurJV3_0027 or BurJV3_3425

4. cis-1,3-Dichloropropene chlorohydrolase, EC 3.8.1.5
   H2O + (Z)-1,3-dichloropropene <-> H(+) + Cl(-) + cis-3-chloroprop-2-en-1-ol  (intracellular)
   Genes: BurJV3_0160

5. 1,2-Dichloroethane halidohydrolase, EC 3.8.1.5
   H2O + 1,2-dichloroethane <-> H(+) + 2-chloroethanol + Cl(-)  (intracellular)
   Genes: BurJV3_0160

6. toluene dioxygenase, EC 1.14.12.11
   4 H(+) + 3 Cl(-) + glyoxylate + NAD(+) <-> H(+) + NADH(2-) + trichloroethene + H2O + dioxygen  (intracellular)
   Genes: BurJV3_0988

7. toluene dioxygenase, EC 1.14.12.11
   5 H(+) + 2 formate + 3 Cl(-) + NAD(+) <-> H(+) + NADH(2-) + trichloroethene + 2 H2O + dioxygen  (intracellular)
   Genes: BurJV3_0988

8. Chloroacetaldehyde:NAD+ oxidoreductase, EC 1.2.1.-, 1.2.1.3
   2 H(+) + NADH(2-) + chloroacetate <-> chloroacetaldehyde + H2O + NAD(+)  (intracellular)
   Genes: BurJV3_1766

9. R05237, EC 1.2.1.3
   H2O + trans-3-Chloroallyl aldehyde <-> 2 H(+) + 3-chloroacrylate  (intracellular)
   Genes: BurJV3_1766

10. R05238, EC 1.2.1.3
   H2O + cis-3-Chloroallyl aldehyde <-> 2 H(+) + cis-3-Chloroacrylic acid  (intracellular)
   Genes: BurJV3_1766

Subsystem: Chloroalkane and chloroalkene degradation